180311.0 (lanl/friendlyNets): Glyoxylate and dicarboxylate metabolism
Organism: Hespellia stercorisuis
5 reactions and 8 genes.
The model file names no subsystems; reactions are grouped by the subsystem or pathway that their identifiers have in BiGG, VMH, KEGG or MetaCyc, so a group may be only a fragment of its pathway.

1. (R)-Glycerate:NAD+ oxidoreductase (rxn01280_c0), EC 1.1.1.60
   NAD + Glycerate ⇌ Tartronate semialdehyde + NADH + H+  (cytosol)
   Genes: SHJ41670.1

2. (R)-Glycerate:NADP+ oxidoreductase (rxn01281_c0), EC 1.1.1.60
   NADP + Glycerate ⇌ NADPH + H+ + Tartronate semialdehyde  (cytosol)
   Genes: SHJ41670.1

3. (R,R)-tartrate hydro-lyase (oxaloacetate-forming) (rxn00245_c0), EC 4.2.1.32
   Tartrate → H2O + Oxaloacetate  (cytosol)
   Genes: SHJ52344.1 or SHK41219.1 or SHK41250.1 or SHJ52377.1

4. 4-hydroxy-2-oxoglutarate glyoxylate-lyase (pyruvate-forming) (rxn00328_c0), EC 4.1.3.16, 4.1.3.42
   4-Hydroxy-2-oxoglutarate ⇌ Pyruvate + Glyoxalate  (cytosol)
   Genes: SHK71222.1 and SHK71222.1

5. 2-Phosphoglycolate phosphohydrolase (rxn00980_c0), EC 3.1.3.18
   2-Phosphoglycolate + H2O → Glycolate + Phosphate  (cytosol)
   Genes: SHJ89876.1 or SHK14509.1